One subsystem of Desulfovibrio_3 (cgj-tang/MAMBO_MCMC_run), a genome-scale metabolic model of Nitratidesulfovibrio vulgaris RCH1: 7 reactions and 7 genes.
The model file names no subsystems; reactions are grouped by the subsystem or pathway that their identifiers have in BiGG, VMH, KEGG or MetaCyc, so a group may be only a fragment of its pathway.

1. D allulose 6 phosphate 3 epimerase, EC 5.1.3.-
   Allulose 6-phosphate <=> H+ + D-fructose-6-phosphate  (cytosol_0)
   Genes: fig|573059.4.peg.3287

2. ATP:D-fructose-6-phosphate 2-phosphotransferase, EC 2.7.1.105
   ATP + H+ + D-fructose-6-phosphate <=> ADP + D-Fructose 2,6-bisphosphate  (cytosol_0)
   Genes: fig|573059.4.peg.3081

3. D-Fructose 1-phosphate D-glyceraldehyde-3-phosphate-lyase, EC 4.1.2.13
   D-fructose-1-phosphate <=> Glycerone-phosphate + D-Glyceraldehyde  (cytosol_0)
   Genes: fig|573059.4.peg.2099

4. GDP-L-fucose:NADP+ 4-oxidoreductase (3,5-epimerizing), EC 1.1.1.271
   NADP + GDP-L-fucose <=> NADPH + H+ + GDP-4-dehydro-D-rhamnose  (cytosol_0)
   Genes: fig|573059.4.peg.132

5. D-Mannose 6-phosphate 1,6-phosphomutase, EC 5.4.2.8
   D-mannose-6-phosphate <=> D-Mannose1-phosphate  (cytosol_0)
   Genes: fig|573059.4.peg.677

6. GTP:alpha-D-mannose-1-phosphate guanylyltransferase, EC 2.7.7.13
   GTP + D-Mannose1-phosphate <=> PPi + GDP-mannose  (cytosol_0)
   Genes: (fig|573059.4.peg.692) or (fig|573059.4.peg.692)

7. GDP mannose 4 6 hydro lyase GDP 4 dehydro 6 deoxy D mannose forming, EC 4.2.1.47
   GDP-mannose => H2O + GDP-4-dehydro-D-rhamnose  (cytosol_0)
   Genes: fig|573059.4.peg.451

Genes: fig|573059.4.peg.451, fig|573059.4.peg.692, fig|573059.4.peg.3287, fig|573059.4.peg.3081, fig|573059.4.peg.2099, fig|573059.4.peg.132, fig|573059.4.peg.677

Subsystem: Fructose and mannose metabolism